Transport, biofluid in Homo sapiens (part 35 of 78)
Subsystem of Male whole body metabolic reconstruction, Harvetta. (Digital-Metabolic-Twin-Centre/gpuGEM), a genome-scale metabolic model of Homo sapiens. It holds 19248 reactions and 3 genes.

8215. Kidney_EX_C14769(e)_[bc]
   "8,9-Epoxyeicosatrienoic acid" [bc] => "8,9-Epoxyeicosatrienoic acid" [extracellular space]

8216. Kidney_EX_C14769(e)_[u]
   "8,9-Epoxyeicosatrienoic acid" [extracellular space] => "8,9-Epoxyeicosatrienoic acid" [compartment u]

8217. Exchange of 12-Hydroperoxyeicosa-5, 8, 10, 14-Tetraenoate (from[e] toblood) (Spleen_EX_12HPET(e)_[bc])
   12(S)-HPETE [extracellular space] <=> 12(S)-HPETE [bc]

8218. Exchange of 12-Hydroperoxyeicosa-5, 8, 10, 14-Tetraenoate (frombloodto[e] (Kidney_EX_12HPET(e)_[bc])
   12(S)-HPETE [bc] => 12(S)-HPETE [extracellular space]

8219. Exchange of 12-Hydroperoxyeicosa-5, 8, 10, 14-Tetraenoate (from[e] toblood) (Kidney_EX_12HPET(e)_[u])
   12(S)-HPETE [extracellular space] => 12(S)-HPETE [compartment u]

8220. Transport of 12-Hydroperoxyeicosa-5, 8, 10, 14-Tetraenoate, by FATPTransport of 12-Hydroperoxyeicosa-5, 8, 10, 14-Tetraenoate, by Diffusion (BBB) (BBB_12HPET[CSF]upt)
   12(S)-HPETE [bc] => 12(S)-HPETE [csf]

8221. Exchange of 12-Hydroperoxyeicosa-5, 8, 10, 14-Tetraenoate (from[e] tocerebrospinal fluid) (Brain_EX_12HPET(e)_[csf])
   12(S)-HPETE [extracellular space] <=> 12(S)-HPETE [csf]

8222. Transport of 12-Hydroperoxyeicosa-5, 8, 10, 14-Tetraenoate, by FATPTransport of 12-Hydroperoxyeicosa-5, 8, 10, 14-Tetraenoate, by Diffusion (BBB) (BBB_12HPET[CSF]exp)
   12(S)-HPETE [csf] => 12(S)-HPETE [bc]

8223. Exchange of 12-Hydroperoxyeicosa-5, 8, 10, 14-Tetraenoate (from[e] toblood) (Lung_EX_12HPET(e)_[bc])
   12(S)-HPETE [extracellular space] <=> 12(S)-HPETE [bc]

8224. Exchange of 12-Hydroperoxyeicosa-5, 8, 10, 14-Tetraenoate (from[e] toblood) (Muscle_EX_12HPET(e)_[bc])
   12(S)-HPETE [extracellular space] <=> 12(S)-HPETE [bc]

8225. Exchange of 12-Hydroperoxyeicosa-5, 8, 10, 14-Tetraenoate (from[e] toblood) (Heart_EX_12HPET(e)_[bc])
   12(S)-HPETE [extracellular space] <=> 12(S)-HPETE [bc]

8226. Exchange of 12-Hydroperoxyeicosa-5, 8, 10, 14-Tetraenoate (from[e] toblood) (Uterus_EX_12HPET(e)_[bc])
   12(S)-HPETE [extracellular space] <=> 12(S)-HPETE [bc]

8227. Exchange of 12-Hydroperoxyeicosa-5, 8, 10, 14-Tetraenoate (from[e] toblood) (Breast_EX_12HPET(e)_[bc])
   12(S)-HPETE [extracellular space] <=> 12(S)-HPETE [bc]

8228. Exchange of 12-Hydroperoxyeicosa-5, 8, 10, 14-Tetraenoate (from[e] toblood) (Cervix_EX_12HPET(e)_[bc])
   12(S)-HPETE [extracellular space] <=> 12(S)-HPETE [bc]

8229. Exchange of 12-Hydroperoxyeicosa-5, 8, 10, 14-Tetraenoate (from[e] toblood) (Platelet_EX_12HPET(e)_[bc])
   12(S)-HPETE [extracellular space] <=> 12(S)-HPETE [bc]

8230. Exchange of Cholesta-5, 7-Dien-3Beta-Ol (from[e] toblood) (Spleen_EX_7dhchsterol(e)_[bc])
   7-Dehydrocholesterol [extracellular space] <=> 7-Dehydrocholesterol [bc]

8231. Exchange of Cholesta-5, 7-Dien-3Beta-Ol (frombloodto[e] (Colon_EX_7dhchsterol(e)_[bc])
   7-Dehydrocholesterol [bc] => 7-Dehydrocholesterol [extracellular space]

8232. Exchange of Cholesta-5, 7-Dien-3Beta-Ol (frombloodto[e] (Gall_EX_7dhchsterol(e)_[bc])
   7-Dehydrocholesterol [bc] => 7-Dehydrocholesterol [extracellular space]

8233. Exchange of Cholesta-5, 7-Dien-3Beta-Ol (frombloodto[e] (Pancreas_EX_7dhchsterol(e)_[bc])
   7-Dehydrocholesterol [bc] => 7-Dehydrocholesterol [extracellular space]

8234. Exchange of Cholesta-5, 7-Dien-3Beta-Ol (frombloodto[e] (Kidney_EX_7dhchsterol(e)_[bc])
   7-Dehydrocholesterol [bc] => 7-Dehydrocholesterol [extracellular space]

8235. Exchange of Cholesta-5, 7-Dien-3Beta-Ol (from[e] toblood) (Kidney_EX_7dhchsterol(e)_[u])
   7-Dehydrocholesterol [extracellular space] => 7-Dehydrocholesterol [compartment u]

8236. Exchange of Cholesta-5, 7-Dien-3Beta-Ol (from[e] toblood) (Skin_EX_7dhchsterol(e)_[bc])
   7-Dehydrocholesterol [extracellular space] <=> 7-Dehydrocholesterol [bc]

8237. Exchange of Cholesta-5, 7-Dien-3Beta-Ol (from[e] toblood) (Heart_EX_7dhchsterol(e)_[bc])
   7-Dehydrocholesterol [extracellular space] <=> 7-Dehydrocholesterol [bc]

8238. Exchange of Cholesta-5, 7-Dien-3Beta-Ol (from[e] toblood) (Agland_EX_7dhchsterol(e)_[bc])
   7-Dehydrocholesterol [extracellular space] <=> 7-Dehydrocholesterol [bc]

8239. Exchange of Cholesta-5, 7-Dien-3Beta-Ol (from[e] toblood) (Urinarybladder_EX_7dhchsterol(e)_[bc])
   7-Dehydrocholesterol [extracellular space] <=> 7-Dehydrocholesterol [bc]

8240. Exchange of Cholesta-5, 7-Dien-3Beta-Ol (from[e] toblood) (Thyroidgland_EX_7dhchsterol(e)_[bc])
   7-Dehydrocholesterol [extracellular space] <=> 7-Dehydrocholesterol [bc]

8241. Exchange of Cholesta-5, 7-Dien-3Beta-Ol (from[e] toblood) (Pthyroidgland_EX_7dhchsterol(e)_[bc])
   7-Dehydrocholesterol [extracellular space] <=> 7-Dehydrocholesterol [bc]

8242. Exchange of Cholesta-5, 7-Dien-3Beta-Ol (from[e] toblood) (Stomach_EX_7dhchsterol(e)_[bc])
   7-Dehydrocholesterol [extracellular space] <=> 7-Dehydrocholesterol [bc]

8243. Exchange of Cholesta-5, 7-Dien-3Beta-Ol (from[e] toblood) (Ovary_EX_7dhchsterol(e)_[bc])
   7-Dehydrocholesterol [extracellular space] <=> 7-Dehydrocholesterol [bc]

8244. Exchange of Cholesta-5, 7-Dien-3Beta-Ol (from[e] toblood) (Uterus_EX_7dhchsterol(e)_[bc])
   7-Dehydrocholesterol [extracellular space] <=> 7-Dehydrocholesterol [bc]

8245. Exchange of Cholesta-5, 7-Dien-3Beta-Ol (from[e] toblood) (Breast_EX_7dhchsterol(e)_[bc])
   7-Dehydrocholesterol [extracellular space] <=> 7-Dehydrocholesterol [bc]

8246. Exchange of Cholesta-5, 7-Dien-3Beta-Ol (from[e] toblood) (Cervix_EX_7dhchsterol(e)_[bc])
   7-Dehydrocholesterol [extracellular space] <=> 7-Dehydrocholesterol [bc]

8247. Exchange of Cholesta-5, 7-Dien-3Beta-Ol (from[e] toblood) (CD4Tcells_EX_7dhchsterol(e)_[bc])
   7-Dehydrocholesterol [extracellular space] <=> 7-Dehydrocholesterol [bc]

8248. Exchange of Cholesta-5, 7-Dien-3Beta-Ol (from[e] toblood) (Monocyte_EX_7dhchsterol(e)_[bc])
   7-Dehydrocholesterol [extracellular space] <=> 7-Dehydrocholesterol [bc]

8249. Exchange of Cholesta-5, 7-Dien-3Beta-Ol (from[e] toblood) (Platelet_EX_7dhchsterol(e)_[bc])
   7-Dehydrocholesterol [extracellular space] <=> 7-Dehydrocholesterol [bc]

8250. Exchange of Cholesta-5, 7-Dien-3Beta-Ol (from[e] toblood) (RBC_EX_7dhchsterol(e)_[bc])
   7-Dehydrocholesterol [extracellular space] <=> 7-Dehydrocholesterol [bc]

8251. Cholesterol Precursor Intracellular TransportTransport of Cholesta-5, 7-Dien-3Beta-Ol, Active TransportTransport of Cholesta-5, 7-Dien-3Beta-Ol, Diffusion (BBB) (BBB_7DHCHSTEROL[CSF]upt)
   7-Dehydrocholesterol [bc] => 7-Dehydrocholesterol [csf]

8252. Exchange of Cholesta-5, 7-Dien-3Beta-Ol (from[e] tocerebrospinal fluid) (Brain_EX_7dhchsterol(e)_[csf])
   7-Dehydrocholesterol [extracellular space] <=> 7-Dehydrocholesterol [csf]

8253. Scord_EX_7dhchsterol(e)_[csf]
   7-Dehydrocholesterol [extracellular space] <=> 7-Dehydrocholesterol [csf]

8254. Cholesterol Precursor Intracellular TransportTransport of Cholesta-5, 7-Dien-3Beta-Ol, Active TransportTransport of Cholesta-5, 7-Dien-3Beta-Ol, Diffusion (BBB) (BBB_7DHCHSTEROL[CSF]exp)
   7-Dehydrocholesterol [csf] => 7-Dehydrocholesterol [bc]

8255. Exchange of Cholesta-5, 7-Dien-3Beta-Ol (from[e] toblood) (Liver_EX_7dhchsterol(e)_[bc])
   7-Dehydrocholesterol [extracellular space] <=> 7-Dehydrocholesterol [bc]

8256. Exchange of Cholesta-5, 7-Dien-3Beta-Ol (from[e] toblood) (Muscle_EX_7dhchsterol(e)_[bc])
   7-Dehydrocholesterol [extracellular space] <=> 7-Dehydrocholesterol [bc]

8257. Exchange of Biliverdin (from[e] toblood) (Spleen_EX_biliverd(e)_[bc])
   Biliverdin [extracellular space] <=> Biliverdin [bc]

8258. Exchange of Biliverdin (from[e] toblood) (Pthyroidgland_EX_biliverd(e)_[bc])
   Biliverdin [extracellular space] <=> Biliverdin [bc]

8259. Exchange of Biliverdin (from[e] toblood) (Cervix_EX_biliverd(e)_[bc])
   Biliverdin [extracellular space] <=> Biliverdin [bc]

8260. Kidney_EX_biliverd(e)_[bc]
   Biliverdin [bc] => Biliverdin [extracellular space]

8261. Kidney_EX_biliverd(e)_[u]
   Biliverdin [extracellular space] => Biliverdin [compartment u]

8262. Exchange of Biliverdin (from[e] toblood) (Muscle_EX_biliverd(e)_[bc])
   Biliverdin [extracellular space] <=> Biliverdin [bc]

8263. Exchange of Biliverdin (from[e] toblood) (Monocyte_EX_biliverd(e)_[bc])
   Biliverdin [extracellular space] <=> Biliverdin [bc]

8264. Exchange of Biliverdin (from[e] toblood) (Platelet_EX_biliverd(e)_[bc])
   Biliverdin [extracellular space] <=> Biliverdin [bc]

8265. Exchange of Anandamide (from[e] toblood) (Spleen_EX_C11695(e)_[bc])
   Anandamide [extracellular space] <=> Anandamide [bc]

8266. Exchange of Anandamide (frombloodto[e] (Colon_EX_C11695(e)_[bc])
   Anandamide [bc] => Anandamide [extracellular space]

8267. Exchange of Anandamide (from[e] toblood) (Lung_EX_C11695(e)_[bc])
   Anandamide [extracellular space] <=> Anandamide [bc]

8268. Exchange of Anandamide (from[e] toblood) (Adipocytes_EX_C11695(e)_[bc])
   Anandamide [extracellular space] <=> Anandamide [bc]

8269. Exchange of Anandamide (from[e] toblood) (Heart_EX_C11695(e)_[bc])
   Anandamide [extracellular space] <=> Anandamide [bc]

8270. Exchange of Anandamide (from[e] toblood) (Agland_EX_C11695(e)_[bc])
   Anandamide [extracellular space] <=> Anandamide [bc]

8271. Exchange of Anandamide (from[e] toblood) (CD4Tcells_EX_C11695(e)_[bc])
   Anandamide [extracellular space] <=> Anandamide [bc]

8272. Kidney_EX_C11695(e)_[bc]
   Anandamide [bc] => Anandamide [extracellular space]

8273. Kidney_EX_C11695(e)_[u]
   Anandamide [extracellular space] => Anandamide [compartment u]

8274. Transport of Anandamide, Diffusion (BBB) (BBB_C11695[CSF]upt)
   Anandamide [bc] => Anandamide [csf]

8275. Transport of Anandamide, Diffusion (BBB) (BBB_C11695[CSF]exp)
   Anandamide [csf] => Anandamide [bc]

8276. Exchange of Anandamide (from[e] toblood) (RBC_EX_C11695(e)_[bc])
   Anandamide [extracellular space] <=> Anandamide [bc]

8277. Scord_EX_C11695(e)_[csf]
   Anandamide [extracellular space] <=> Anandamide [csf]

8278. Exchange of 11, 12-EET (from[e] toblood) (Spleen_EX_C14770(e)_[bc])
   "11,12-Epoxyeicosatrienoic acid" [extracellular space] <=> "11,12-Epoxyeicosatrienoic acid" [bc]

8279. Kidney_EX_C14770(e)_[bc]
   "11,12-Epoxyeicosatrienoic acid" [bc] => "11,12-Epoxyeicosatrienoic acid" [extracellular space]

8280. Kidney_EX_C14770(e)_[u]
   "11,12-Epoxyeicosatrienoic acid" [extracellular space] => "11,12-Epoxyeicosatrienoic acid" [compartment u]

8281. Exchange of 14, 15-EET (from[e] toblood) (Spleen_EX_C14771(e)_[bc])
   "14,15-Epoxy-5,8,11-eicosatrienoic acid" [extracellular space] <=> "14,15-Epoxy-5,8,11-eicosatrienoic acid" [bc]

8282. Kidney_EX_C14771(e)_[bc]
   "14,15-Epoxy-5,8,11-eicosatrienoic acid" [bc] => "14,15-Epoxy-5,8,11-eicosatrienoic acid" [extracellular space]

8283. Kidney_EX_C14771(e)_[u]
   "14,15-Epoxy-5,8,11-eicosatrienoic acid" [extracellular space] => "14,15-Epoxy-5,8,11-eicosatrienoic acid" [compartment u]

8284. Transport of 14, 15-EET, Active TransportTransport of 14, 15-EET, Diffusion (BBB) (BBB_C14771[CSF]upt)
   "14,15-Epoxy-5,8,11-eicosatrienoic acid" [bc] => "14,15-Epoxy-5,8,11-eicosatrienoic acid" [csf]

8285. Exchange of 14, 15-EET (from[e] tocerebrospinal fluid) (Brain_EX_C14771(e)_[csf])
   "14,15-Epoxy-5,8,11-eicosatrienoic acid" [extracellular space] <=> "14,15-Epoxy-5,8,11-eicosatrienoic acid" [csf]

8286. Transport of 14, 15-EET, Active TransportTransport of 14, 15-EET, Diffusion (BBB) (BBB_C14771[CSF]exp)
   "14,15-Epoxy-5,8,11-eicosatrienoic acid" [csf] => "14,15-Epoxy-5,8,11-eicosatrienoic acid" [bc]

8287. 6-Oxo-Prostaglandin F1Alpha (from[e] toblood) (Spleen_EX_CE0955(e)_[bc])
   6-Keto-prostaglandin F1a [extracellular space] <=> 6-Keto-prostaglandin F1a [bc]

8288. 6-Oxo-Prostaglandin F1Alpha (frombloodto[e] (Kidney_EX_CE0955(e)_[bc])
   6-Keto-prostaglandin F1a [bc] => 6-Keto-prostaglandin F1a [extracellular space]

8289. 6-Oxo-Prostaglandin F1Alpha (from[e] toblood) (Kidney_EX_CE0955(e)_[u])
   6-Keto-prostaglandin F1a [extracellular space] => 6-Keto-prostaglandin F1a [compartment u]

8290. 6-Oxo-Prostaglandin F1Alpha (from[e] toblood) (Pthyroidgland_EX_CE0955(e)_[bc])
   6-Keto-prostaglandin F1a [extracellular space] <=> 6-Keto-prostaglandin F1a [bc]

8291. Transport of 6-Oxo-Prostaglandin F1Alpha, Lactate AntiportTransport of 6-Oxo-Prostaglandin F1Alpha, Intracellular (BBB) (BBB_CE0955[CSF]upt)
   6-Keto-prostaglandin F1a [bc] => 6-Keto-prostaglandin F1a [csf]

8292. Transport of 6-Oxo-Prostaglandin F1Alpha, Lactate AntiportTransport of 6-Oxo-Prostaglandin F1Alpha, Intracellular (BBB) (BBB_CE0955[CSF]exp)
   6-Keto-prostaglandin F1a [csf] => 6-Keto-prostaglandin F1a [bc]

8293. 6-Oxo-Prostaglandin F1Alpha (from[e] toblood) (Liver_EX_CE0955(e)_[bc])
   6-Keto-prostaglandin F1a [extracellular space] <=> 6-Keto-prostaglandin F1a [bc]

8294. 6-Oxo-Prostaglandin F1Alpha (from[e] toblood) (Lung_EX_CE0955(e)_[bc])
   6-Keto-prostaglandin F1a [extracellular space] <=> 6-Keto-prostaglandin F1a [bc]

8295. 6-Oxo-Prostaglandin F1Alpha (from[e] toblood) (Skin_EX_CE0955(e)_[bc])
   6-Keto-prostaglandin F1a [extracellular space] <=> 6-Keto-prostaglandin F1a [bc]

8296. 6-Oxo-Prostaglandin F1Alpha (from[e] toblood) (Urinarybladder_EX_CE0955(e)_[bc])
   6-Keto-prostaglandin F1a [extracellular space] <=> 6-Keto-prostaglandin F1a [bc]

8297. 6-Oxo-Prostaglandin F1Alpha (from[e] toblood) (Stomach_EX_CE0955(e)_[bc])
   6-Keto-prostaglandin F1a [extracellular space] <=> 6-Keto-prostaglandin F1a [bc]

8298. 6-Oxo-Prostaglandin F1Alpha (from[e] tocerebrospinal fluid) (Brain_EX_CE0955(e)_[csf])
   6-Keto-prostaglandin F1a [extracellular space] <=> 6-Keto-prostaglandin F1a [csf]

8299. Exchange of 15-Deoxy-Pgd2 (from[e] toblood) (Spleen_EX_CE5304(e)_[bc])
   15-deoxy-PGD2 [extracellular space] <=> 15-deoxy-PGD2 [bc]

8300. Kidney_EX_CE5304(e)_[bc]
   15-deoxy-PGD2 [bc] => 15-deoxy-PGD2 [extracellular space]

8301. Kidney_EX_CE5304(e)_[u]
   15-deoxy-PGD2 [extracellular space] => 15-deoxy-PGD2 [compartment u]

8302. Exchange of Lathosterol (from[e] toblood) (Spleen_EX_lthstrl(e)_[bc])
   Lathosterol [extracellular space] <=> Lathosterol [bc]

8303. Exchange of Lathosterol (frombloodto[e] (Kidney_EX_lthstrl(e)_[bc])
   Lathosterol [bc] => Lathosterol [extracellular space]

8304. Exchange of Lathosterol (from[e] toblood) (Kidney_EX_lthstrl(e)_[u])
   Lathosterol [extracellular space] => Lathosterol [compartment u]

8305. Exchange of Lathosterol (from[e] toblood) (Skin_EX_lthstrl(e)_[bc])
   Lathosterol [extracellular space] <=> Lathosterol [bc]

8306. Exchange of Lathosterol (from[e] toblood) (Heart_EX_lthstrl(e)_[bc])
   Lathosterol [extracellular space] <=> Lathosterol [bc]

8307. Exchange of Lathosterol (from[e] toblood) (Thyroidgland_EX_lthstrl(e)_[bc])
   Lathosterol [extracellular space] <=> Lathosterol [bc]

8308. Exchange of Lathosterol (from[e] toblood) (Pthyroidgland_EX_lthstrl(e)_[bc])
   Lathosterol [extracellular space] <=> Lathosterol [bc]

8309. Exchange of Lathosterol (from[e] toblood) (Stomach_EX_lthstrl(e)_[bc])
   Lathosterol [extracellular space] <=> Lathosterol [bc]

8310. Exchange of Lathosterol (from[e] toblood) (Ovary_EX_lthstrl(e)_[bc])
   Lathosterol [extracellular space] <=> Lathosterol [bc]

8311. Exchange of Lathosterol (from[e] toblood) (Uterus_EX_lthstrl(e)_[bc])
   Lathosterol [extracellular space] <=> Lathosterol [bc]

8312. Exchange of Lathosterol (from[e] toblood) (Breast_EX_lthstrl(e)_[bc])
   Lathosterol [extracellular space] <=> Lathosterol [bc]

8313. Exchange of Lathosterol (from[e] toblood) (Cervix_EX_lthstrl(e)_[bc])
   Lathosterol [extracellular space] <=> Lathosterol [bc]

8314. Exchange of Lathosterol (from[e] toblood) (Bcells_EX_lthstrl(e)_[bc])
   Lathosterol [extracellular space] <=> Lathosterol [bc]

8315. Exchange of Lathosterol (from[e] toblood) (CD4Tcells_EX_lthstrl(e)_[bc])
   Lathosterol [extracellular space] <=> Lathosterol [bc]

8316. Exchange of Lathosterol (from[e] toblood) (Nkcells_EX_lthstrl(e)_[bc])
   Lathosterol [extracellular space] <=> Lathosterol [bc]

8317. Exchange of Lathosterol (from[e] toblood) (Monocyte_EX_lthstrl(e)_[bc])
   Lathosterol [extracellular space] <=> Lathosterol [bc]

8318. Exchange of Lathosterol (from[e] toblood) (Platelet_EX_lthstrl(e)_[bc])
   Lathosterol [extracellular space] <=> Lathosterol [bc]

8319. Transport of Lathosterol, Energy DependantTransport of Lathosterol, DiffusionTransport of 5Alpha-Cholest-7-En-3Beta-Ol, Endoplasmatic Reticulum (BBB) (BBB_LTHSTRL[CSF]upt)
   Lathosterol [bc] => Lathosterol [csf]

8320. Transport of Lathosterol, Energy DependantTransport of Lathosterol, DiffusionTransport of 5Alpha-Cholest-7-En-3Beta-Ol, Endoplasmatic Reticulum (BBB) (BBB_LTHSTRL[CSF]exp)
   Lathosterol [csf] => Lathosterol [bc]

8321. Exchange of Lathosterol (from[e] toblood) (Liver_EX_lthstrl(e)_[bc])
   Lathosterol [extracellular space] <=> Lathosterol [bc]

8322. Exchange of Lathosterol (from[e] toblood) (Adipocytes_EX_lthstrl(e)_[bc])
   Lathosterol [extracellular space] <=> Lathosterol [bc]

8323. Scord_EX_lthstrl(e)_[csf]
   Lathosterol [extracellular space] <=> Lathosterol [csf]

8324. Exchange of Sphingomyelin (D18:0/25:0) (from[e] toblood) (Spleen_EX_sphmyln1825_hs(e)_[bc])
   "Sm (D18:0/25:0), Sphingomyelin" [extracellular space] <=> "Sm (D18:0/25:0), Sphingomyelin" [bc]

8325. Exchange of Sphingomyelin (D18:0/25:0) (frombloodto[e] (Kidney_EX_sphmyln1825_hs(e)_[bc])
   "Sm (D18:0/25:0), Sphingomyelin" [bc] => "Sm (D18:0/25:0), Sphingomyelin" [extracellular space]

8326. Exchange of Sphingomyelin (D18:0/25:0) (from[e] toblood) (Kidney_EX_sphmyln1825_hs(e)_[u])
   "Sm (D18:0/25:0), Sphingomyelin" [extracellular space] => "Sm (D18:0/25:0), Sphingomyelin" [compartment u]

8327. Exchange of Sphingomyelin (D18:0/25:0) (from[e] toblood) (Lung_EX_sphmyln1825_hs(e)_[bc])
   "Sm (D18:0/25:0), Sphingomyelin" [extracellular space] <=> "Sm (D18:0/25:0), Sphingomyelin" [bc]

8328. Exchange of Sphingomyelin (D18:0/25:0) (from[e] toblood) (Agland_EX_sphmyln1825_hs(e)_[bc])
   "Sm (D18:0/25:0), Sphingomyelin" [extracellular space] <=> "Sm (D18:0/25:0), Sphingomyelin" [bc]

8329. Exchange of Sphingomyelin (D18:0/25:0) (from[e] toblood) (Heart_EX_sphmyln1825_hs(e)_[bc])
   "Sm (D18:0/25:0), Sphingomyelin" [extracellular space] <=> "Sm (D18:0/25:0), Sphingomyelin" [bc]

8330. Exchange of Sphingomyelin (D18:0/25:0) (from[e] toblood) (Ovary_EX_sphmyln1825_hs(e)_[bc])
   "Sm (D18:0/25:0), Sphingomyelin" [extracellular space] <=> "Sm (D18:0/25:0), Sphingomyelin" [bc]

8331. Exchange of Urocanate (from[e] toblood) (Spleen_EX_urcan(e)_[bc])
   Urocanic acid [extracellular space] <=> Urocanic acid [bc]

8332. Exchange of Urocanate (frombloodto[e] (Kidney_EX_urcan(e)_[bc])
   Urocanic acid [bc] => Urocanic acid [extracellular space]

8333. Exchange of Urocanate (from[e] toblood) (Kidney_EX_urcan(e)_[u])
   Urocanic acid [extracellular space] => Urocanic acid [compartment u]

8334. Exchange of Urocanate (from[e] toblood) (Muscle_EX_urcan(e)_[bc])
   Urocanic acid [extracellular space] <=> Urocanic acid [bc]

8335. Exchange of Urocanate (from[e] toblood) (Heart_EX_urcan(e)_[bc])
   Urocanic acid [extracellular space] <=> Urocanic acid [bc]

8336. Exchange of Urocanate (from[e] toblood) (Liver_EX_urcan(e)_[bc])
   Urocanic acid [extracellular space] <=> Urocanic acid [bc]

8337. Exchange of Urocanate (from[e] toblood) (Uterus_EX_urcan(e)_[bc])
   Urocanic acid [extracellular space] <=> Urocanic acid [bc]

8338. Exchange of Estriol (from[e] toblood) (Spleen_EX_estriol(e)_[bc])
   Estriol [extracellular space] <=> Estriol [bc]

8339. Exchange of Estriol (frombloodto[e] (Kidney_EX_estriol(e)_[bc])
   Estriol [bc] => Estriol [extracellular space]

8340. Exchange of Estriol (from[e] toblood) (Kidney_EX_estriol(e)_[u])
   Estriol [extracellular space] => Estriol [compartment u]

8341. Glucuronidated Compound TransportGlucuronidated Compound TransportTransport of Estriol, Endoplasmatic ReticulumTransport of Estriol (BBB) (BBB_ESTRIOL[CSF]upt)
   Estriol [bc] => Estriol [csf]

8342. Exchange of Estriol (from[e] tocerebrospinal fluid) (Brain_EX_estriol(e)_[csf])
   Estriol [extracellular space] <=> Estriol [csf]

8343. Scord_EX_estriol(e)_[csf]
   Estriol [extracellular space] <=> Estriol [csf]

8344. Glucuronidated Compound TransportGlucuronidated Compound TransportTransport of Estriol, Endoplasmatic ReticulumTransport of Estriol (BBB) (BBB_ESTRIOL[CSF]exp)
   Estriol [csf] => Estriol [bc]

8345. Exchange of Estriol (from[e] toblood) (Muscle_EX_estriol(e)_[bc])
   Estriol [extracellular space] <=> Estriol [bc]

8346. Exchange of Estriol (from[e] toblood) (Skin_EX_estriol(e)_[bc])
   Estriol [extracellular space] <=> Estriol [bc]

8347. Exchange of Estriol (from[e] toblood) (Retina_EX_estriol(e)_[bc])
   Estriol [extracellular space] <=> Estriol [bc]

8348. Exchange of Estriol (from[e] toblood) (Heart_EX_estriol(e)_[bc])
   Estriol [extracellular space] <=> Estriol [bc]

8349. Exchange of Estriol (from[e] toblood) (Agland_EX_estriol(e)_[bc])
   Estriol [extracellular space] <=> Estriol [bc]

8350. Exchange of Estriol (from[e] toblood) (Urinarybladder_EX_estriol(e)_[bc])
   Estriol [extracellular space] <=> Estriol [bc]

8351. Exchange of Estriol (from[e] toblood) (Thyroidgland_EX_estriol(e)_[bc])
   Estriol [extracellular space] <=> Estriol [bc]

8352. Exchange of Estriol (from[e] toblood) (Pthyroidgland_EX_estriol(e)_[bc])
   Estriol [extracellular space] <=> Estriol [bc]

8353. Exchange of Estriol (from[e] toblood) (Stomach_EX_estriol(e)_[bc])
   Estriol [extracellular space] <=> Estriol [bc]

8354. Exchange of Estriol (from[e] toblood) (Breast_EX_estriol(e)_[bc])
   Estriol [extracellular space] <=> Estriol [bc]

8355. Exchange of Estriol (from[e] toblood) (Cervix_EX_estriol(e)_[bc])
   Estriol [extracellular space] <=> Estriol [bc]

8356. Exchange of Estriol (from[e] toblood) (CD4Tcells_EX_estriol(e)_[bc])
   Estriol [extracellular space] <=> Estriol [bc]

8357. Exchange of Estriol (from[e] toblood) (Nkcells_EX_estriol(e)_[bc])
   Estriol [extracellular space] <=> Estriol [bc]

8358. Exchange of Estriol (from[e] toblood) (Monocyte_EX_estriol(e)_[bc])
   Estriol [extracellular space] <=> Estriol [bc]

8359. Exchange of Estriol (from[e] toblood) (Platelet_EX_estriol(e)_[bc])
   Estriol [extracellular space] <=> Estriol [bc]

8360. Exchange of Homocystine (from[e] toblood) (Spleen_EX_Lhcystin(e)_[bc])
   L-Homocystine [extracellular space] <=> L-Homocystine [bc]

8361. Exchange of Homocystine (frombloodto[e] (Gall_EX_Lhcystin(e)_[bc])
   L-Homocystine [bc] => L-Homocystine [extracellular space]

8362. Exchange of Homocystine (from[e] toblood) (Lung_EX_Lhcystin(e)_[bc])
   L-Homocystine [extracellular space] <=> L-Homocystine [bc]

8363. Exchange of Homocystine (from[e] toblood) (Muscle_EX_Lhcystin(e)_[bc])
   L-Homocystine [extracellular space] <=> L-Homocystine [bc]

8364. Exchange of Homocystine (from[e] toblood) (Retina_EX_Lhcystin(e)_[bc])
   L-Homocystine [extracellular space] <=> L-Homocystine [bc]

8365. Exchange of Homocystine (from[e] toblood) (Heart_EX_Lhcystin(e)_[bc])
   L-Homocystine [extracellular space] <=> L-Homocystine [bc]

8366. Exchange of Homocystine (from[e] toblood) (Pthyroidgland_EX_Lhcystin(e)_[bc])
   L-Homocystine [extracellular space] <=> L-Homocystine [bc]

8367. Exchange of Homocystine (from[e] toblood) (Cervix_EX_Lhcystin(e)_[bc])
   L-Homocystine [extracellular space] <=> L-Homocystine [bc]

8368. Kidney_EX_Lhcystin(e)_[bc]
   L-Homocystine [bc] => L-Homocystine [extracellular space]

8369. Kidney_EX_Lhcystin(e)_[u]
   L-Homocystine [extracellular space] => L-Homocystine [compartment u]

8370. Formation of HomocystineTransport of Homocystine (BBB) (BBB_LHCYSTIN[CSF]upt)
   L-Homocystine [bc] => L-Homocystine [csf]

8371. Exchange of Homocystine (from[e] tocerebrospinal fluid) (Brain_EX_Lhcystin(e)_[csf])
   L-Homocystine [extracellular space] <=> L-Homocystine [csf]

8372. Formation of HomocystineTransport of Homocystine (BBB) (BBB_LHCYSTIN[CSF]exp)
   L-Homocystine [csf] => L-Homocystine [bc]

8373. Exchange of Homocystine (from[e] toblood) (Skin_EX_Lhcystin(e)_[bc])
   L-Homocystine [extracellular space] <=> L-Homocystine [bc]

8374. Exchange of Homocystine (from[e] toblood) (Agland_EX_Lhcystin(e)_[bc])
   L-Homocystine [extracellular space] <=> L-Homocystine [bc]

8375. Exchange of Homocystine (from[e] toblood) (Ovary_EX_Lhcystin(e)_[bc])
   L-Homocystine [extracellular space] <=> L-Homocystine [bc]

8376. Exchange of Homocystine (from[e] toblood) (Nkcells_EX_Lhcystin(e)_[bc])
   L-Homocystine [extracellular space] <=> L-Homocystine [bc]

8377. Exchange of Homocystine (from[e] toblood) (Monocyte_EX_Lhcystin(e)_[bc])
   L-Homocystine [extracellular space] <=> L-Homocystine [bc]

8378. Exchange of Homocystine (from[e] toblood) (Platelet_EX_Lhcystin(e)_[bc])
   L-Homocystine [extracellular space] <=> L-Homocystine [bc]

8379. Exchange of D-Gluconate (from[e] toblood) (Spleen_EX_glcn(e)_[bc])
   Gluconic acid [extracellular space] <=> Gluconic acid [bc]

8380. Exchange of D-Gluconate (frombloodto[e] (Gall_EX_glcn(e)_[bc])
   Gluconic acid [bc] => Gluconic acid [extracellular space]

8381. Exchange of D-Gluconate (frombloodto[e] (Kidney_EX_glcn(e)_[bc])
   Gluconic acid [bc] => Gluconic acid [extracellular space]

8382. Exchange of D-Gluconate (from[e] toblood) (Kidney_EX_glcn(e)_[u])
   Gluconic acid [extracellular space] => Gluconic acid [compartment u]

8383. Alpha-N-Acetylglucosaminidase, LysosomalAlpha-N-Acetylglucosaminidase, LysosomalAlpha-N-Acetylglucosaminidase, LysosomalAlpha-N-Acetylglucosaminidase, LysosomalAlpha-N-Acetylglucosaminidase, LysosomalGlcNac N-Deacetylase / N-SulfotransferaseAlpha-N-Acetylglucosaminyltransferase I, Golgi ApparatusAlpha-N-Acetylglucosaminyltransferase IiAlpha-N-Acetylglucosaminyltransferase IiAlpha-N-Acetylglucosaminyltransferase IiAlpha-N-Acetylglucosaminyltransferase IiAssumed Passive Diffusion into Extracellular Space (BBB) (BBB_GLCN[CSF]upt)
   Gluconic acid [bc] => Gluconic acid [csf]

8384. Exchange of D-Gluconate (from[e] tocerebrospinal fluid) (Brain_EX_glcn(e)_[csf])
   Gluconic acid [extracellular space] <=> Gluconic acid [csf]

8385. Alpha-N-Acetylglucosaminidase, LysosomalAlpha-N-Acetylglucosaminidase, LysosomalAlpha-N-Acetylglucosaminidase, LysosomalAlpha-N-Acetylglucosaminidase, LysosomalAlpha-N-Acetylglucosaminidase, LysosomalGlcNac N-Deacetylase / N-SulfotransferaseAlpha-N-Acetylglucosaminyltransferase I, Golgi ApparatusAlpha-N-Acetylglucosaminyltransferase IiAlpha-N-Acetylglucosaminyltransferase IiAlpha-N-Acetylglucosaminyltransferase IiAlpha-N-Acetylglucosaminyltransferase IiAssumed Passive Diffusion into Extracellular Space (BBB) (BBB_GLCN[CSF]exp)
   Gluconic acid [csf] => Gluconic acid [bc]

8386. Exchange of D-Gluconate (from[e] toblood) (Lung_EX_glcn(e)_[bc])
   Gluconic acid [extracellular space] <=> Gluconic acid [bc]

8387. Exchange of D-Gluconate (from[e] toblood) (Muscle_EX_glcn(e)_[bc])
   Gluconic acid [extracellular space] <=> Gluconic acid [bc]

8388. Exchange of D-Gluconate (from[e] toblood) (Skin_EX_glcn(e)_[bc])
   Gluconic acid [extracellular space] <=> Gluconic acid [bc]

8389. Exchange of D-Gluconate (from[e] toblood) (Adipocytes_EX_glcn(e)_[bc])
   Gluconic acid [extracellular space] <=> Gluconic acid [bc]

8390. Exchange of D-Gluconate (from[e] toblood) (Heart_EX_glcn(e)_[bc])
   Gluconic acid [extracellular space] <=> Gluconic acid [bc]

8391. Exchange of D-Gluconate (from[e] toblood) (Thyroidgland_EX_glcn(e)_[bc])
   Gluconic acid [extracellular space] <=> Gluconic acid [bc]

8392. Exchange of D-Gluconate (from[e] toblood) (Pthyroidgland_EX_glcn(e)_[bc])
   Gluconic acid [extracellular space] <=> Gluconic acid [bc]

8393. Exchange of D-Gluconate (from[e] toblood) (Stomach_EX_glcn(e)_[bc])
   Gluconic acid [extracellular space] <=> Gluconic acid [bc]

8394. Exchange of D-Gluconate (from[e] toblood) (Ovary_EX_glcn(e)_[bc])
   Gluconic acid [extracellular space] <=> Gluconic acid [bc]

8395. Exchange of D-Gluconate (from[e] toblood) (Uterus_EX_glcn(e)_[bc])
   Gluconic acid [extracellular space] <=> Gluconic acid [bc]

8396. Exchange of D-Gluconate (from[e] toblood) (Breast_EX_glcn(e)_[bc])
   Gluconic acid [extracellular space] <=> Gluconic acid [bc]

8397. Exchange of D-Gluconate (from[e] toblood) (Cervix_EX_glcn(e)_[bc])
   Gluconic acid [extracellular space] <=> Gluconic acid [bc]

8398. Exchange of D-Gluconate (from[e] toblood) (Bcells_EX_glcn(e)_[bc])
   Gluconic acid [extracellular space] <=> Gluconic acid [bc]

8399. Exchange of D-Gluconate (from[e] toblood) (CD4Tcells_EX_glcn(e)_[bc])
   Gluconic acid [extracellular space] <=> Gluconic acid [bc]

8400. Exchange of D-Gluconate (from[e] toblood) (Nkcells_EX_glcn(e)_[bc])
   Gluconic acid [extracellular space] <=> Gluconic acid [bc]

8401. Exchange of D-Gluconate (from[e] toblood) (Monocyte_EX_glcn(e)_[bc])
   Gluconic acid [extracellular space] <=> Gluconic acid [bc]

8402. Exchange of D-Gluconate (from[e] toblood) (Platelet_EX_glcn(e)_[bc])
   Gluconic acid [extracellular space] <=> Gluconic acid [bc]

8403. Exchange of D-Gluconate (from[e] toblood) (RBC_EX_glcn(e)_[bc])
   Gluconic acid [extracellular space] <=> Gluconic acid [bc]

8404. Exchange of D-Gluconate (from[e] toblood) (Agland_EX_glcn(e)_[bc])
   Gluconic acid [extracellular space] <=> Gluconic acid [bc]

8405. Exchange of D-Gluconate (from[e] toblood) (Urinarybladder_EX_glcn(e)_[bc])
   Gluconic acid [extracellular space] <=> Gluconic acid [bc]

8406. Exchange of Carbon Dioxide (from[e] toblood) (Spleen_EX_co2(e)_[bc])
   CO2 [extracellular space] => CO2 [bc]

8407. Exchange of Water (from[e] toblood) (Spleen_EX_h2o(e)_[bc])
   H2O [extracellular space] <=> H2O [bc]

8408. Exchange of L-Malate (from[e] toblood) (Spleen_EX_mal_L(e)_[bc])
   L-Malic acid [extracellular space] <=> L-Malic acid [bc]

8409. Exchange of L-Malate (frombloodto[e] (Kidney_EX_mal_L(e)_[bc])
   L-Malic acid [bc] => L-Malic acid [extracellular space]

8410. Exchange of L-Malate (from[e] toblood) (Kidney_EX_mal_L(e)_[u])
   L-Malic acid [extracellular space] => L-Malic acid [compartment u]

8411. Transport Reaction for MalateTransport of L-Malate (BBB) (BBB_MAL_L[CSF]upt)
   L-Malic acid [bc] => L-Malic acid [csf]

8412. Scord_EX_mal_L(e)_[csf]
   L-Malic acid [extracellular space] <=> L-Malic acid [csf]

8413. Transport Reaction for MalateTransport of L-Malate (BBB) (BBB_MAL_L[CSF]exp)
   L-Malic acid [csf] => L-Malic acid [bc]

8414. Exchange of L-Malate (from[e] toblood) (Agland_EX_mal_L(e)_[bc])
   L-Malic acid [extracellular space] <=> L-Malic acid [bc]

8415. Exchange of L-Malate (from[e] toblood) (Nkcells_EX_mal_L(e)_[bc])
   L-Malic acid [extracellular space] <=> L-Malic acid [bc]

8416. Exchange of L-Malate (from[e] toblood) (Adipocytes_EX_mal_L(e)_[bc])
   L-Malic acid [extracellular space] <=> L-Malic acid [bc]

8417. Exchange of L-Malate (from[e] toblood) (Urinarybladder_EX_mal_L(e)_[bc])
   L-Malic acid [extracellular space] <=> L-Malic acid [bc]

8418. Exchange of L-Malate (from[e] toblood) (Stomach_EX_mal_L(e)_[bc])
   L-Malic acid [extracellular space] <=> L-Malic acid [bc]

8419. Exchange of L-Malate (from[e] toblood) (Cervix_EX_mal_L(e)_[bc])
   L-Malic acid [extracellular space] <=> L-Malic acid [bc]

8420. Exchange of L-Malate (from[e] toblood) (CD4Tcells_EX_mal_L(e)_[bc])
   L-Malic acid [extracellular space] <=> L-Malic acid [bc]

8421. Exchange of L-Malate (from[e] toblood) (RBC_EX_mal_L(e)_[bc])
   L-Malic acid [extracellular space] <=> L-Malic acid [bc]

8422. Exchange of Oxugen (from[e] toblood) (Spleen_EX_o2(e)_[bc])
   Oxygen [bc] => Oxygen [extracellular space]

8423. Exchange of Phosphate (from[e] toblood) (Spleen_EX_pi(e)_[bc])
   Phosphate [extracellular space] <=> Phosphate [bc]

8424. Exchange of Succinate (from[e] toblood) (Spleen_EX_succ(e)_[bc])
   Succinic acid [extracellular space] <=> Succinic acid [bc]

8425. Exchange of Succinate (frombloodto[e] (Kidney_EX_succ(e)_[bc])
   Succinic acid [bc] => Succinic acid [extracellular space]

8426. Exchange of Succinate (from[e] toblood) (Kidney_EX_succ(e)_[u])
   Succinic acid [extracellular space] => Succinic acid [compartment u]

8427. Succinate Transport, MitochondrialSuccinate Transport via Sodium SymportSuccinate Transporter, PeroxisomeActivation of SuccinateProduction of Succinyl CarnitineThioesterification of Succinyl Coenzyme A for Release into Cytosol (BBB) (BBB_SUCC[CSF]upt)
   Succinic acid [bc] => Succinic acid [csf]

8428. Scord_EX_succ(e)_[csf]
   Succinic acid [extracellular space] <=> Succinic acid [csf]

8429. Succinate Transport, MitochondrialSuccinate Transport via Sodium SymportSuccinate Transporter, PeroxisomeActivation of SuccinateProduction of Succinyl CarnitineThioesterification of Succinyl Coenzyme A for Release into Cytosol (BBB) (BBB_SUCC[CSF]exp)
   Succinic acid [csf] => Succinic acid [bc]

8430. Exchange of Succinate (from[e] toblood) (Adipocytes_EX_succ(e)_[bc])
   Succinic acid [extracellular space] <=> Succinic acid [bc]

8431. Exchange of Succinate (from[e] toblood) (Thyroidgland_EX_succ(e)_[bc])
   Succinic acid [extracellular space] <=> Succinic acid [bc]

8432. Exchange of Succinate (from[e] toblood) (Pthyroidgland_EX_succ(e)_[bc])
   Succinic acid [extracellular space] <=> Succinic acid [bc]

8433. Exchange of Succinate (from[e] toblood) (Stomach_EX_succ(e)_[bc])
   Succinic acid [extracellular space] <=> Succinic acid [bc]

8434. Exchange of Succinate (from[e] toblood) (Breast_EX_succ(e)_[bc])
   Succinic acid [extracellular space] <=> Succinic acid [bc]

8435. Exchange of Succinate (from[e] toblood) (Cervix_EX_succ(e)_[bc])
   Succinic acid [extracellular space] <=> Succinic acid [bc]

8436. Exchange of Succinate (from[e] toblood) (Bcells_EX_succ(e)_[bc])
   Succinic acid [extracellular space] <=> Succinic acid [bc]

8437. Exchange of Succinate (from[e] toblood) (CD4Tcells_EX_succ(e)_[bc])
   Succinic acid [extracellular space] <=> Succinic acid [bc]

8438. Exchange of Succinate (from[e] toblood) (Nkcells_EX_succ(e)_[bc])
   Succinic acid [extracellular space] <=> Succinic acid [bc]

8439. Exchange of Succinate (from[e] toblood) (Monocyte_EX_succ(e)_[bc])
   Succinic acid [extracellular space] <=> Succinic acid [bc]

8440. Exchange of Succinate (from[e] toblood) (Platelet_EX_succ(e)_[bc])
   Succinic acid [extracellular space] <=> Succinic acid [bc]

8441. Exchange of Succinate (from[e] toblood) (Muscle_EX_succ(e)_[bc])
   Succinic acid [extracellular space] <=> Succinic acid [bc]

8442. Exchange of Succinate (from[e] toblood) (Agland_EX_succ(e)_[bc])
   Succinic acid [extracellular space] <=> Succinic acid [bc]

8443. Exchange of Ammonia (from[e] toblood) (Spleen_EX_nh4(e)_[bc])
   Ammonia [extracellular space] <=> Ammonia [bc]

8444. Exchange of 4-Hydroxybenzoate (from[e] toblood) (Spleen_EX_4hbz(e)_[bc])
   4-Hydroxybenzoic acid [extracellular space] <=> 4-Hydroxybenzoic acid [bc]

8445. Exchange of 4-Hydroxybenzoate (frombloodto[e] (Kidney_EX_4hbz(e)_[bc])
   4-Hydroxybenzoic acid [bc] => 4-Hydroxybenzoic acid [extracellular space]

8446. Exchange of 4-Hydroxybenzoate (from[e] toblood) (Kidney_EX_4hbz(e)_[u])
   4-Hydroxybenzoic acid [extracellular space] => 4-Hydroxybenzoic acid [compartment u]

8447. Exchange of 4-Hydroxybenzoate (from[e] toblood) (Uterus_EX_4hbz(e)_[bc])
   4-Hydroxybenzoic acid [extracellular space] <=> 4-Hydroxybenzoic acid [bc]

8448. 4-Hydroxybenzoyl Coenzyme A Formation4-Hydroxybenzoate FormationTransport of 4-Hydroxybenzoate, MitochondrialTransport of 4-Hydroxybenzoate, Extracellular Space (BBB) (BBB_4HBZ[CSF]upt)
   4-Hydroxybenzoic acid [bc] => 4-Hydroxybenzoic acid [csf]

8449. 4-Hydroxybenzoyl Coenzyme A Formation4-Hydroxybenzoate FormationTransport of 4-Hydroxybenzoate, MitochondrialTransport of 4-Hydroxybenzoate, Extracellular Space (BBB) (BBB_4HBZ[CSF]exp)
   4-Hydroxybenzoic acid [csf] => 4-Hydroxybenzoic acid [bc]

8450. Exchange of Glyoxylate (from[e] toblood) (Spleen_EX_glx(e)_[bc])
   Glyoxylic acid [extracellular space] <=> Glyoxylic acid [bc]

8451. Exchange of Glyoxylate (frombloodto[e] (Kidney_EX_glx(e)_[bc])
   Glyoxylic acid [bc] => Glyoxylic acid [extracellular space]

8452. Exchange of Glyoxylate (from[e] toblood) (Kidney_EX_glx(e)_[u])
   Glyoxylic acid [extracellular space] => Glyoxylic acid [compartment u]

8453. Exchange of Glyoxylate (from[e] toblood) (Muscle_EX_glx(e)_[bc])
   Glyoxylic acid [extracellular space] <=> Glyoxylic acid [bc]

8454. Glyoxylate Oxidase, PeroxisomalGlyoxylate Transport, MitochondrialGlyoxylate Transport, PeroxisomalGlyoxylate OxidaseTransport of Glyoxylate, Extracellular (BBB) (BBB_GLX[CSF]upt)
   Glyoxylic acid [bc] => Glyoxylic acid [csf]

8455. Glyoxylate Oxidase, PeroxisomalGlyoxylate Transport, MitochondrialGlyoxylate Transport, PeroxisomalGlyoxylate OxidaseTransport of Glyoxylate, Extracellular (BBB) (BBB_GLX[CSF]exp)
   Glyoxylic acid [csf] => Glyoxylic acid [bc]

8456. Exchange of Trimethylenediaminium (from[e] toblood) (Spleen_EX_13dampp(e)_[bc])
   "1,3-Diaminopropane" [extracellular space] <=> "1,3-Diaminopropane" [bc]

8457. Exchange of Trimethylenediaminium (frombloodto[e] (Kidney_EX_13dampp(e)_[bc])
   "1,3-Diaminopropane" [bc] => "1,3-Diaminopropane" [extracellular space]

8458. Exchange of Trimethylenediaminium (from[e] toblood) (Kidney_EX_13dampp(e)_[u])
   "1,3-Diaminopropane" [extracellular space] => "1,3-Diaminopropane" [compartment u]

8459. Exchange of Sphingosine (from[e] toblood) (Spleen_EX_sphings(e)_[bc])
   Sphingosine [extracellular space] <=> Sphingosine [bc]

8460. Exchange of Sphingosine (frombloodto[e] (Kidney_EX_sphings(e)_[bc])
   Sphingosine [bc] => Sphingosine [extracellular space]

8461. Exchange of Sphingosine (from[e] toblood) (Kidney_EX_sphings(e)_[u])
   Sphingosine [extracellular space] => Sphingosine [compartment u]

8462. Exchange of Sphingosine (from[e] toblood) (Lung_EX_sphings(e)_[bc])
   Sphingosine [extracellular space] <=> Sphingosine [bc]